One subsystem of KBase model GCF_001189495.1, a genome-scale metabolic model of Eubacterium sulci ATCC 35585: 4 reactions.
The model file names no subsystems; reactions are grouped by the subsystem or pathway that their identifiers have in BiGG, VMH, KEGG or MetaCyc, so a group may be only a fragment of its pathway.

1. 5-demethylubiquinone-8 methyltransferase, EC 2.1.1.64
   S-Adenosyl-L-methionine + 2-Octaprenyl-3-methyl-5-hydroxy-6-methoxy-1,4-benzoquinol -> S-Adenosyl-homocysteine + H+ + Ubiquinol-8  (cytosol)

2. 2-Octaprenyl-6-methoxy-benzoquinol methylase, EC 2.1.1.201
   S-Adenosyl-L-methionine + 2-Octaprenyl-6-methoxy-1,4-benzoquinol -> S-Adenosyl-homocysteine + H+ + 2-Octaprenyl3-methyl-6-methoxy- 1,4-benzoquinol  (cytosol)

3. 1,4-dihydroxy-2-naphthoate octaprenyltransferase, EC 2.5.1.74
   1-4-Dihydroxy-2-naphthoate + Farnesylfarnesylgeraniol -> CO2 + PPi + 2-Demethylmenaquinol 8  (cytosol)

4. GTP 7,8-8,9-dihydrolase, EC 3.5.4.16
   H2O + GTP -> Formate + H+ + 7,8-Dihydroneopterin 3'-triphosphate  (cytosol)

Subsystem: superpathway of chorismate metabolism